Glycerophospholipid metabolism - Pseudomonas sp. TCU-HL1
KEGG pathway pset00564
Organism: Pseudomonas sp. TCU-HL1 (Prokaryotes > Bacteria > other Gammaproteobacteria > Pseudomonas)
Genes are placed on KEGG's reference pathway by orthology. The organism may not use every step.
Class: Metabolism > Lipid metabolism

[Phosphatidylethanolamine (PE) biosynthesis, PA => PS => PE (module M00093, complete in this genome)]
(1) Phosphatidate => CDP-diacylglycerol. CTP + Phosphatidate <=> Diphosphate + CDP-diacylglycerol (R01799, EC 2.7.7.41). Catalysed by phosphatidate cytidylyltransferase: THL1_4565.
(2) CDP-diacylglycerol => Phosphatidylserine. CDP-diacylglycerol + L-Serine <=> CMP + Phosphatidylserine (R01800, EC 2.7.8.8). Catalysed by CDP-diacylglycerol---serine O-phosphatidyltransferase: THL1_4875.
(3) Phosphatidylserine => Phosphatidylethanolamine. Phosphatidylserine <=> Phosphatidylethanolamine + CO2 (R02055, EC 4.1.1.65). Catalysed by phosphatidylserine decarboxylase: THL1_5223.

[Further reactions]
1,2-Diacyl-sn-glycerol => Phosphatidate. ATP + 1,2-Diacyl-sn-glycerol <=> ADP + Phosphatidate (R02240, EC 2.7.1.107). Catalysed by diacylglycerol kinase (ATP): THL1_4527.
sn-Glycero-3-phosphocholine => sn-Glycerol 3-phosphate + Choline. sn-Glycero-3-phosphocholine + H2O <=> Choline + sn-Glycerol 3-phosphate (R01030, EC 3.1.4.46). Catalysed by glycerophosphoryl diester phosphodiesterase: THL1_2150, THL1_5170.
sn-Glycerol 3-phosphate <=> Glycerone phosphate. sn-Glycerol 3-phosphate + NAD+ <=> Glycerone phosphate + NADH + H+ (R00842, EC 1.1.1.94). Catalysed by glycerol-3-phosphate dehydrogenase (NAD(P)+): THL1_2202.
1-Acyl-sn-glycerol 3-phosphate => Phosphatidate. Phosphatidate + CoA <=> 1-Acyl-sn-glycerol 3-phosphate + Acyl-CoA (R02241, EC 2.3.1.51). Catalysed by 1-acyl-sn-glycerol-3-phosphate acyltransferase: THL1_10.
sn-Glycerol 3-phosphate <=> Glycerone phosphate. sn-Glycerol 3-phosphate + NADP+ <=> Glycerone phosphate + NADPH + H+ (R00844, EC 1.1.1.94). Catalysed by glycerol-3-phosphate dehydrogenase (NAD(P)+): THL1_2202.
sn-Glycerol 3-phosphate <=> Glycerone phosphate. sn-Glycerol 3-phosphate + FAD <=> Glycerone phosphate + FADH2 (R00848, EC 1.1.5.3). Catalysed by glycerol-3-phosphate dehydrogenase: THL1_2113, THL1_4379.
sn-Glycerol 3-phosphate => 1-Acyl-sn-glycerol 3-phosphate. sn-Glycerol 3-phosphate + Acyl-CoA <=> 1-Acyl-sn-glycerol 3-phosphate + CoA (R00851, EC 2.3.1.15). Catalysed by glycerol-3-phosphate O-acyltransferase: THL1_4589.
sn-Glycerol 3-phosphate => 1-Acyl-sn-glycerol 3-phosphate. Acyl phosphate + sn-Glycerol 3-phosphate <=> 1-Acyl-sn-glycerol 3-phosphate + Orthophosphate (R12241, EC 2.3.1.275). Catalysed by acyl phosphate:glycerol-3-phosphate acyltransferase: THL1_507.
Ethanolamine <=> Acetaldehyde. Ethanolamine <=> Acetaldehyde + Ammonia (R00749, EC 4.3.1.7). Catalysed by ethanolamine ammonia-lyase large subunit: THL1_819; ethanolamine ammonia-lyase small subunit: THL1_818.
sn-Glycero-3-phosphoethanolamine => Ethanolamine + sn-Glycerol 3-phosphate. sn-Glycero-3-phosphoethanolamine + H2O <=> Ethanolamine + sn-Glycerol 3-phosphate (R01470, EC 3.1.4.46). Catalysed by glycerophosphoryl diester phosphodiesterase: THL1_2150, THL1_5170.
CDP-diacylglycerol => Phosphatidylglycerophosphate. CDP-diacylglycerol + sn-Glycerol 3-phosphate <=> CMP + Phosphatidylglycerophosphate (R01801, EC 2.7.8.5). Catalysed by CDP-diacylglycerol---glycerol-3-phosphate 3-phosphatidyltransferase: THL1_2499.
Phosphatidylglycerophosphate => Phosphatidylglycerol. Phosphatidylglycerophosphate + H2O <=> Phosphatidylglycerol + Orthophosphate (R02029, EC 3.1.3.27). Catalysed by phosphatidylglycerophosphatase A: THL1_775.
CDP-diacylglycerol + Phosphatidylglycerol => Cardiolipin. Phosphatidylglycerol + CDP-diacylglycerol <=> Cardiolipin + CMP (R02030, EC 2.7.8.41). Catalysed by cardiolipin synthase (CMP-forming): THL1_4494.
Phosphatidylglycerol => Cardiolipin. 2 Phosphatidylglycerol <=> Cardiolipin + Glycerol (R07390, EC 2.7.8.-). Catalysed by cardiolipin synthase A/B: THL1_1378, THL1_4686.
CDP-diacylglycerol => Phosphatidylcholine. CDP-diacylglycerol + Choline <=> CMP + Phosphatidylcholine (R05794, EC 2.7.8.24). Catalysed by phosphatidylcholine synthase: THL1_1610.

[Compounds on the reference map, across all species]
Acyl-CoA; L-Serine; Acetaldehyde; sn-Glycerol 3-phosphate; Glycerone phosphate; Choline; Phosphatidylcholine; Ethanolamine; CDP-diacylglycerol; CDP-choline; Phosphatidylglycerol; Ethanolamine phosphate; Phosphatidylethanolamine; Phosphatidate; CDP-glycerol; CDP-ethanolamine; Choline phosphate; sn-Glycerol 1-phosphate; 1,2-Diacyl-sn-glycerol; sn-Glycero-3-phosphocholine; 1-Acyl-sn-glycerol 3-phosphate; 1-Phosphatidyl-D-myo-inositol; N-Methylethanolamine phosphate; sn-Glycero-3-phosphoethanolamine; Phosphatidyl-N-methylethanolamine; Acetylcholine; Phosphatidylserine; Acylglycerone phosphate; 1-Acylglycerophosphoinositol; L-Serine-phosphoethanolamine; Phosphatidylglycerophosphate; 2-Acyl-sn-glycerol 3-phosphate; 1-Acyl-sn-glycero-3-phosphocholine; 2-Acyl-sn-glycero-3-phosphocholine; Phosphatidyl-N-dimethylethanolamine; 1-Acyl-sn-glycero-3-phosphoethanolamine; 3-(O-Geranylgeranyl)-sn-glycerol 1-phosphate; 2,3-Bis-(O-geranylgeranyl)-sn-glycerol 1-phosphate; 2-Acyl-sn-glycero-3-phosphoethanolamine; 2-Acyl-sn-glycero-3-phosphoserine; Aminoacyl-phosphatidylglycerol; Cardiolipin; Triethanolamine; Diethanolamine; Phosphodimethylethanolamine; CDP-2,3-bis-(O-geranylgeranyl)-sn-glycerol; 1-Acyl-sn-glycero-3-phosphoserine; 1-Acyl-sn-glycero-3-phosphoglycerol; Monolysocardiolipin; Diacylglycerylhomoserine; Diacylglyceryl-N,N,N-trimethylhomoserine; 2,3-Bis-(O-geranylgeranyl)-sn-glycero-1-phospho-L-serine; 2,3-Bis-(O-phytanyl)-sn-glycerol 1-phosphate; Heptaprenylglyceryl phosphate; Heptaprenylglycerol; Diacetylheptaprenylglycerol

[Modules complete in this genome]
Phosphatidylethanolamine (PE) biosynthesis, PA => PS => PE (M00093)

[Related pathways]
Glycolysis / Gluconeogenesis; Glycine, serine and threonine metabolism; Glycerolipid metabolism; Inositol phosphate metabolism; Pyruvate metabolism
